1319815.3 (emmamglass/ProbioticsAndWomensHealth): genome-scale metabolic model of Cetobacterium somerae ATCC BAA-474
File 1319815.3.sbml in the GitHub repository emmamglass/ProbioticsAndWomensHealth.

The model has 1092 reactions, 1133 metabolites and 980 genes. Metabolites by compartment: cytosol 1084, extracellular 49.
The model file names no subsystems; reactions are grouped by the subsystem or pathway that their identifiers have in BiGG, VMH, KEGG or MetaCyc, so a group may be only a fragment of its pathway.

Subsystems (reactions, genes):
- Reactions with no subsystem: 94, 129
- Purine metabolism: 88, 90
- Pyrimidine metabolism: 78, 55
- Exchange and demand reactions: 50, 0
- Transport: 41, 0
- Porphyrin and chlorophyll metabolism: 38, 48
- Fatty acid biosynthesis: 32, 16
- Glycolysis / Gluconeogenesis: 27, 52
- Cysteine and methionine metabolism: 25, 30
- Galactose metabolism: 24, 31
- Arginine and proline metabolism: 23, 26
- Glycine, serine and threonine metabolism: 19, 18
- Pentose phosphate pathway: 19, 34
- Lipopolysaccharide biosynthesis: 19, 22
- Alanine, aspartate and glutamate metabolism: 16, 26
- Amino sugar and nucleotide sugar metabolism: 16, 15
- Phenylalanine, tyrosine and tryptophan biosynthesis: 16, 23
- Glycerophospholipid metabolism: 15, 20
- Nicotinate and nicotinamide metabolism: 15, 18
- One carbon pool by folate: 15, 11
- Pantothenate and CoA biosynthesis: 14, 15
- Ubiquinone and other terpenoid-quinone biosynthesis: 14, 16
- Starch and sucrose metabolism: 14, 28
- Pyruvate metabolism: 13, 21
- Folate biosynthesis: 13, 10
- Pentose and glucuronate interconversions: 13, 15
- Methane metabolism: 12, 22
- Glyoxylate and dicarboxylate metabolism: 11, 17
- Lysine biosynthesis: 11, 23
- Thiamine metabolism: 11, 15
- Histidine metabolism: 11, 13
- Fructose and mannose metabolism: 11, 30
- Glycerolipid metabolism: 11, 17
- Riboflavin metabolism: 11, 14
- Terpenoid backbone biosynthesis: 11, 11
- Drug metabolism - other enzymes: 10, 12
- Valine, leucine and isoleucine degradation: 10, 6
- Phenylalanine metabolism: 9, 19
- Propanoate metabolism: 9, 18
- Valine, leucine and isoleucine biosynthesis: 9, 4
- Selenocompound metabolism: 8, 24
- Lysine degradation: 8, 8
- Glutathione metabolism: 7, 7
- Biotin metabolism: 7, 7
- Nitrogen metabolism: 6, 14
- Peptidoglycan biosynthesis: 6, 7
- Tryptophan metabolism: 6, 8
- Streptomycin biosynthesis: 5, 16
- Fatty Acid Degradation: 5, 8
- Sulfur metabolism: 5, 5
- Aminobenzoate degradation: 5, 8
- Butanoate metabolism: 5, 7
- Ascorbate and aldarate metabolism: 5, 9
- Taurine and hypotaurine metabolism: 5, 7
- D-Glutamine and D-glutamate metabolism: 4, 7
- Chloroalkane and chloroalkene degradation: 4, 4
- Citrate cycle (TCA cycle): 4, 14
- Primary bile acid biosynthesis: 4, 1
- Steroid biosynthesis: 4, 1
- beta-Alanine metabolism: 4, 4
- Tyrosine metabolism: 4, 4
- Inositol phosphate metabolism: 3, 4
- Cyanoamino acid metabolism: 3, 4
- D-Arginine and D-ornithine metabolism: 3, 2
- Sphingolipid metabolism: 3, 9
- Butirosin and neomycin biosynthesis: 3, 8
- D-Alanine metabolism: 3, 4
- Benzoate degradation: 3, 3
- Limonene and pinene degradation: 3, 5
- Monoterpenoid biosynthesis: 3, 1
- Carbon fixation in photosynthetic organisms: 2, 8
- Phenylpropanoid biosynthesis: 2, 3
- molybdenum cofactor biosynthesis: 2, 8
- N-Glycan biosynthesis: 2, 3
- Phosphonate and phosphinate metabolism: 2, 2
- Caprolactam degradation: 2, 5
- C5-Branched dibasic acid metabolism: 2, 3
- Aminoacyl-tRNA biosynthesis: 2, 3
- Styrene degradation: 2, 2
- Naphthalene degradation: 2, 2
- Fatty acid elongation: 1, 2
- Rapoport-Luebering glycolytic shunt: 1, 1
- pyruvate fermentation to acetate and lactate I: 1, 2
- superpathway of cytosolic glycolysis (plants), pyruvate dehydrogenase and TCA cycle: 1, 2
- Synthesis and degradation of ketone bodies: 1, 1
- trehalose degradation I (low osmolarity): 1, 4
- Biosynthesis of ansamycins: 1, 5
- fatty acid beta-oxidation II (peroxisome): 1, 2
- glycerol degradation V: 1, 8
- Penicillin and cephalosporin biosynthesis: 1, 1
- Steroid hormone biosynthesis: 1, 4
- Biosynthesis of unsaturated fatty acids: 1, 4
- citrate lyase activation: 1, 2
- Kdo transfer to lipid IVA III (Chlamydia): 1, 4
- Flavone and flavonol biosynthesis: 1, 1
- Carbon fixation pathways in prokaryotes: 1, 1
- base-degraded thiamine salvage: 1, 1
- lactose degradation II: 1, 2
- S-methyl-5'-thioadenosine degradation III: 1, 4
- Biosynthesis of vancomycin group antibiotics: 1, 1
- cyanate degradation: 1, 3
- ribose phosphorylation: 1, 1
- Chlorocyclohexane and chlorobenzene degradation: 1, 2
- Lipoic acid metabolism: 1, 1
- enterobacterial common antigen biosynthesis: 1, 1
- Polyketide sugar unit biosynthesis: 1, 1
- acetyl-CoA fermentation to butanoate II: 1, 1
- Vitamin B6 metabolism: 1, 2
- superpathway of (Kdo)2-lipid A biosynthesis: 1, 1
- iron reduction and absorption: 1, 0
- L-methionine biosynthesis IV (archaea): 1, 0
- L-lysine biosynthesis I: 1, 0
- nitrate reduction I (denitrification): 1, 0
- assimilatory sulfate reduction II: 1, 0
- nitrogen fixation II (flavodoxin): 1, 0
- nitrite-dependent anaerobic methane oxidation: 1, 0

Biomass reaction Biomass Reaction: 0.4 Protein biosynthesis + 0.15 RNA transcription + 0.05 DNA replication + 0.05 Lipid + 0.2 Cofactor Pool + 20 H2O + 20 ATP => Biomass + 20 ADP + 20 Phosphate